HS (PaulineGHG/aucomana): trans, trans-farnesyl diphosphate biosynthesis
Organism: an organism or community that the file does not name
3 reactions and 2 genes.

1. isopentenyl-diphosphate delta-isomerase, type 1
   isopentenyl diphosphate ⇌ prenyl diphosphate  (cytosol)
   Genes: CP000802_1_3043

2. Dimethylallyl-diphosphate:isopentenyl-diphosphate
   prenyl diphosphate + isopentenyl diphosphate → geranyl diphosphate + diphosphate  (cytosol)
   Genes: CP000802_1_0491

3. geranyltranstransferase
   geranyl diphosphate + isopentenyl diphosphate → (2E,6E)-farnesyl diphosphate + diphosphate  (cytosol)
   Genes: CP000802_1_0491